# De Novo Triacylglycerol Biosynthesis TG(20:1(11Z)/20:1(11Z)/20:1(11Z)) (SMP0091609, PW092630)

Organism: Rattus norvegicus
Category: Metabolic

## Summary
A triglyceride (TG, triacylglycerol, TAG, or triacylglyceride) is an ester derived from glycerol and three fatty acids. Triglycerides are the main constituents of body fat in humans and other animals, as well as vegetable fat. They are also present in the blood to enable the bidirectional transference of adipose fat and blood glucose from the liver, and are a major component of human skin oils (Wikipedia). De novo biosynthesis of triglycerides is also known as the phosphatidic acid pathway, and it is mainly associated with the liver and adipose tissue. All membrane-localized enzymes are coloured dark green in the image. First, dihydroxyacetone phosphate (or glycerone phosphate) from glycolysis is used by the cytosolic enzyme glycerol-3-phosphate dehydrogenase [NAD(+)] to synthesize sn-glycerol 3-phosphate. Second, the mitochondrial outer membrane enzyme glycerol-3-phosphate acyltransferase esterifies an acyl-group to the sn-1 position of sn-glycerol 3-phosphate to form 1-acyl-sn-glycerol 3-phosphate (lysophosphatidic acid or LPA). The next three steps are localized to the endoplasmic reticulum membrane. The enzyme 1-acyl-sn-glycerol-3-phosphate acyltransferase converts LPA into phosphatidic acid (1,2-diacyl-sn-glycerol 3-phosphate) by esterifying an acyl-group to the sn-2 position of the glycerol backbone. Next, magnesium-dependent phosphatidate phosphatase catalyzes the conversion of phosphatidic acid into diacylglycerol. Last, the enzyme diacylglycerol O-acyltransferase synthesizes triacylglycerol from diacylglycerol and a fatty acyl-CoA.

## Proteins
Glycerol-3-phosphate dehydrogenase [NAD(+)] (Gpd1l, D3ZAP9); Glycerol-3-phosphate acyltransferase 2, mitochondrial (Gpat2, D3ZI76); 1-acylglycerol-3-phosphate O-acyltransferase 1; Lipin 2; Diacylglycerol O-acyltransferase 1 (Dgat1, Q9ERM3)

## Metabolites
Coenzyme A; DG(20:1(11Z)/20:1(11Z)/0:0); Dihydroxyacetone phosphate; Glycerol 3-phosphate; Gondoyl-CoA; Hydrogen Ion; LPA(20:1(11Z)/0:0); NAD; NADH; PA(20:1(11Z)/20:1(11Z)); Phosphate; TG(20:1(11Z)/20:1(11Z)/20:1(11Z)); Water

## Steps
1. NADH + Dihydroxyacetone phosphate + Hydrogen Ion => NAD + Glycerol 3-phosphate; catalysed by Glycerol-3-phosphate dehydrogenase [NAD(+)], cytoplasmic (Gpd1l)
2. Gondoyl-CoA + Glycerol 3-phosphate => Coenzyme A + LPA(20:1(11Z)/0:0); catalysed by Glycerol-3-phosphate acyltransferase 2, mitochondrial (Gpat2)
3. Transport: LPA(20:1(11Z)/0:0) [Mitochondrial Outer Membrane] => LPA(20:1(11Z)/0:0) [Endoplasmic Reticulum Membrane]
4. Gondoyl-CoA + LPA(20:1(11Z)/0:0) => Coenzyme A + PA(20:1(11Z)/20:1(11Z)); catalysed by 1-acylglycerol-3-phosphate O-acyltransferase 1
5. Water + PA(20:1(11Z)/20:1(11Z)) => Phosphate + DG(20:1(11Z)/20:1(11Z)/0:0); catalysed by Lipin 2
6. Gondoyl-CoA + DG(20:1(11Z)/20:1(11Z)/0:0) => Coenzyme A + TG(20:1(11Z)/20:1(11Z)/20:1(11Z)); catalysed by Diacylglycerol O-acyltransferase (Dgat1)

## Linked pathways
Glycolysis via Dihydroxyacetone phosphate